Model Exported from COBRA Toolbox (hongzhonglu/yeast_GEM_multi_omics_analysis): genome-scale metabolic model of Saccharomyces cerevisiae S288C
File BY4741_Stressed_1784042160_C50_BY14.xml in the GitHub repository hongzhonglu/yeast_GEM_multi_omics_analysis.

The model has 2816 reactions, 2403 metabolites and 803 genes. Metabolites by compartment: cytoplasm 2403.

Subsystems (reactions, genes):
- Exchange reaction: 273, 0
- Glycerolipid metabolism: 219, 28
- Transport [c, e]: 211, 95
- SLIME reaction: 188, 0
- Transport [c, m]: 106, 24
- Glycerophospholipid metabolism: 105, 24
- Sphingoglycolipid metabolism: 91, 6
- Transport [erm, lp]: 78, 0
- Purine metabolism: 76, 44
- Transport [c, erm]: 72, 3
- Sphingolipid metabolism: 67, 6
- Inositol phosphate metabolism: 65, 12
- Pyrimidine metabolism: 61, 33
- Fatty acid degradation: 56, 3
- Transport [ce, erm]: 52, 1
- Transport [c, n]: 49, 0
- Transport [c, v]: 43, 15
- Transport [er, g]: 41, 1
- Transport [erm, vm]: 40, 0
- Transport [c, ce]: 34, 10
- Transport [c, lp]: 34, 0
- Transport [erm, gm]: 32, 2
- Terpenoid backbone biosynthesis: 30, 12
- Transport [erm, mm]: 30, 0
- Biosynthesis of unsaturated fatty acids: 29, 7
- Transport [c, p]: 28, 1
- Transport [c, er]: 28, 4
- tRNA metabolism: 25, 26
- Glycolysis / gluconeogenesis: 24, 41
- Glycine, serine and threonine metabolism: 24, 20
- Steroid biosynthesis: 23, 17
- Arginine and proline metabolism: 22, 12
- Phenylalanine, tyrosine and tryptophan biosynthesis: 21, 14
- Valine, leucine and isoleucine metabolism: 20, 10
- Fatty acid ester pathway: 20, 23
- Fatty acid biosynthesis: 19, 11
- Nicotinate and nicotinamide metabolism: 18, 20
- Cysteine and methionine metabolism: 17, 19
- Complex alcohol metabolism: 16, 14
- Tryptophan metabolism: 14, 12
- Glutathione metabolism: 14, 23
- Transport [c, g]: 14, 2
- Transport [c, vm]: 14, 1
- Transport [c, mm]: 14, 0
- Folate biosynthesis: 13, 8
- Alanine, aspartate and glutamate metabolism: 13, 15
- Porphyrin and chlorophyll metabolism: 13, 16
- Pentose phosphate pathway: 13, 19
- Sulfur metabolism: 12, 11
- Pyruvate metabolism: 12, 15
- Oxidative phosphorylation: 12, 55
- Citrate cycle (TCA cycle): 12, 21
- Alternate carbon metabolism: 12, 6
- Thiamine metabolism: 12, 8
- Dipeptidases: 12, 3
- Histidine metabolism: 11, 8
- Riboflavin metabolism: 11, 12
- Starch and sucrose metabolism: 10, 22
- Pantothenate and coa biosynthesis: 10, 10
- Tyrosine metabolism: 10, 7
- Vitamin b6 metabolism: 9, 4
- Arginine biosynthesis: 9, 8
- N-glycan biosynthesis: 9, 19
- Growth: 9, 0
- Lysine metabolism: 8, 10
- Fructose and mannose metabolism: 8, 9
- Amino sugar and nucleotide sugar metabolism: 8, 9
- Transport [erm, n]: 8, 0
- Transport [vm, gm]: 8, 0
- Transport [vm, ce]: 8, 0
- Nitrogen metabolism: 7, 3
- Butanoate metabolism: 6, 5
- Phenylalanine metabolism: 6, 10
- Pentose and glucuronate interconversions: 6, 2
- Glyoxylate and dicarboxylate metabolism: 6, 2
- Transport [c, gm]: 6, 0
- One carbon pool by folate: 5, 4
- Galactose metabolism: 5, 2
- Transport [erm, er]: 5, 1
- Transport [m, mm]: 5, 3
- Transport [p, m]: 5, 0
- Ubiquinone and other terpenoid-quinone biosynthesis: 4, 1
- Beta-alanine metabolism: 4, 3
- C5-branched dibasic acid metabolism: 3, 2
- Glycosylphosphatidylinositol (gpi)-anchor biosynthesis: 2, 2
- Superoxide metabolism: 2, 2
- Lipoic acid metabolism: 2, 1
- Ascorbate and aldarate metabolism: 2, 1
- Taurine and hypotaurine metabolism: 2, 0
- Biotin metabolism: 1, 0
- Transport [e, ce]: 1, 2
- Propanoate metabolism: 1, 0
- Insect hormone biosynthesis: 1, 1

Biomass reaction biomass pseudoreaction: 55.3 ATP + 55.3 H2O + lipid + protein + carbohydrate + RNA + DNA + cofactor + ion => 55.3 ADP + biomass + 55.3 H+ + 55.3 phosphate